C4 photosynthetic carbon assimilation cycle, NADP-ME type in Glycine max
Subsystem of Glycine_max_SEED_model (dengxiao01/model_contorl), a genome-scale metabolic model of Glycine max. It holds 6 reactions.
The model file names no subsystems; reactions are grouped by the subsystem or pathway that their identifiers have in BiGG, VMH, KEGG or MetaCyc, so a group may be only a fragment of its pathway.

1. EX_pyr_e (rxn10929_d0)
   Pyruvate [stroma_0] <-> Pyruvate [cytosol_0]
   Genes: unknown gene

2. EX_pyr_e (rxn10929_m0)
   Pyruvate [mitochondria_0] <-> Pyruvate [cytosol_0]
   Genes: unknown gene

3. EX_pyr_e (rxn10929_x0)
   Pyruvate [peroxisome_0] <-> Pyruvate [cytosol_0]
   Genes: unknown gene

4. EX_mal_L_e (rxn10967_d0)
   L-Malate [stroma_0] <-> L-Malate [cytosol_0]
   Genes: unknown gene

5. EX_mal_L_e (rxn10967_m0)
   L-Malate [mitochondria_0] <-> L-Malate [cytosol_0]
   Genes: unknown gene

6. EX_mal_L_e (rxn10967_x0)
   L-Malate [peroxisome_0] <-> L-Malate [cytosol_0]
   Genes: unknown gene